AGORA2 Salmonella enterica subsp enterica serovar Newport str CVM 19567, a genome-scale metabolic model of Salmonella enterica subsp enterica serovar Newport str CVM 19567: subsystems with one or two reactions

Chlorocyclohexane and chlorobenzene degradation
1. 2-chloro-2,5-dihydro-5-oxofuran-2-acetate lyase (decyclizing) (2CLDHOFAL)
   2-Chloro-cis,cis-muconate + H+ <-> Hydrochloric Acid + trans-4-Carboxymethylenebut-2-en-4-olide  (cytosol)
   Genes: WP_001129708.1
2. (2R)-2-chloro-2,5-dihydro-5-oxofuran-2-acetate lyase (ring-opening) (2RCDHOFAL)
   2-Chloro-2,5-dihydro-5-oxofuran-2-acetate <-> 3-Chloro-cis,cis-muconate + H+  (cytosol)
   Genes: WP_001129708.1

Toluene degradation
1. (3S)-3-Hydroxyacyl-CoA:NAD+ oxidoreductase (3HACOAOR)
   (Hydroxymethylphenyl)succinyl-CoA + NAD+ <-> Benzoylsuccinyl-CoA + H+ + NADH  (cytosol)
   Genes: SEEN567_RS43110 or SEEN567_RS31940
2. 4-Carboxymethyl-4-methylbut-2-en-1,4-olide methylmutase (CMMBMM)
   4-Methylmuconolactone <-> 3-Methylmuconolactone  (cytosol)
   Genes: WP_000098736.1

Carbon fixation pathways in prokaryotes
1. 3-Hydroxypropionyl-CoA hydro-lyase (3HPCOAHL)
   3-hydroxypropanoyl-CoA(4-) <-> H2O + acryloyl-CoA(4-)  (cytosol)
   Genes: (SEEN567_RS43110 or SEEN567_RS31940) or (SEEN567_RS28340 or WP_001069113.1)

alpha-Linolenic acid metabolism
1. 8-[(1R,2R)-3-oxo-2-{(Z)-pent-2-enyl}cyclopentyl]octanoate:NADP+ 4-oxidoreductase (3OPCPOOR)
   8-[(1R,2R)-3-Oxo-2-{(Z)-pent-2-enyl}cyclopentyl]octanoate + NADP+ <-> 9(S),13(S)-12-Oxo-PDA + H+ + NADPH  (cytosol)
   Genes: WP_000814366.1

Glycine, serine and threonine metabolism
1. 2-Aminobut-2-enoate aminohydrolase (spontaneous) (ABAH)
   2-Aminobut-2-enoate + H2O <-> 2-Oxobutanoate + Ammonium  (cytosol)
   Genes: SEEN567_RS28015

Phosphonate and phosphinate metabolism
1. 2 aminoethylphosphonate pyruvate transaminase (AEPPT), EC 2.6.1.37
   (2-Aminoethyl)phosphonate + Pyruvate -> L-alanine + Phosphonoacetaldehyde  (cytosol)
   Genes: SEEN567_RS41035

Atrazine degradation
1. biuret amidohydrolase (BUAMDH)
   Biuret + H2O <-> Allophanate + Ammonium  (cytosol)
   Genes: SEEN567_RS45055 or WP_000114987.1
2. Biuret amidohydrolase (BURTADH)
   Biuret + H2O + H+ <-> CO2 + Ammonium + Urea  (cytosol)
   Genes: SEEN567_RS45055 or WP_000114987.1

Transport, extracellular
1. Benzamide diffusion extracellular to periplasm (BZAMtex)
   Benzamide [extracellular space] <-> Benzamide [periplasm]

Benzoate degradation
1. 1,2-dihydrodihydroxybenzoate dehydrogenase (BZDIOLDH), EC 1.3.1.25
   cis-1,2-dihydroxycyclohexa-3,5-diene-1-carboxylate + NAD+ -> Catechol + CO2 + H+ + NADH  (cytosol)
   Genes: WP_001112176.1
2. 4-Carboxy-2-hydroxymuconate semialdehyde Hydrolase (CHMSAH)
   4-Carboxy-2-hydroxymuconate semialdehyde + H2O <-> 4-Carboxy-2-oxo-4-pentenoate + Formate + H+  (cytosol)
   Genes: SEEN567_RS27625

C5-branched dibasic acid metabolism
1. (3S)-citryl-CoA oxaloacetate-lyase (acetyl-CoA-forming) (CCOAOAAL)
   (3S)-Citryl-CoA <-> Acetyl-CoA + H+ + Oxaloacetate  (cytosol)
   Genes: SEEN567_RS35275 or WP_000478656.1

Oxidative phosphorylation
1. Cytochrome c peroxidase (CCP), EC 1.11.1.5
   2 Ferrocytochrome C + Hydrogen peroxide + 2 H+ -> 2 Ferricytochrome c + 2 H2O  (cytosol)
   Genes: WP_000724465.1
2. Inorganic Diphosphatase (PPA), EC 3.6.1.1
   H2O + Diphosphate -> H+ + 2 phosphate  (cytosol)
   Genes: (SEEN567_RS24830 or WP_000055079.1) or WP_001231950.1

Biosynthesis of siderophore group nonribosomal peptides
1. isochorismatase (ICHORT), EC 3.3.2.1
   H2O + Isochorismate -> 2,3-Dihydro-2,3-dihydroxybenzoate + Pyruvate  (cytosol)
   Genes: SEEN567_RS40250 or WP_001007165.1
2. 2,3-dihydro-2,3-dihydroxybenzoate dehydrogenase (DHBD), EC 1.3.1.28
   2,3-Dihydro-2,3-dihydroxybenzoate + NAD+ <-> 2,3-Dihydroxybenzoate + H+ + NADH  (cytosol)
   Genes: SEEN567_RS40245

Nicotine degradation
1. 2,6-dihydroxypseudooxynicotine hydrolase (DHPONHL)
   2,6-Dihydroxypseudooxynicotine + H2O <-> 2,6-Dihydroxypyridine + 4-Methylaminobutyrate + H+  (cytosol)
   Genes: SEEN567_RS27625
2. 2,3-Dimethylmalate pyruvate-lyase (DMMPL)
   2,3-Dimethylmalate <-> Propionate + Pyruvate  (cytosol)
   Genes: WP_000640013.1

tRNA Charging
1. glutamyl-tRNA reductase (GLUTRR), EC 1.2.1.70
   L-Glutamyl-tRNA(Glu) + H+ + NADPH -> L-Glutamate 1-semialdehyde + NADP+ + tRNA (Glu)  (cytosol)
   Genes: WP_000173208.1 or SEEN567_RS28875
2. Glutamyl-tRNA synthetase (GLUTRS), EC 6.1.1.17
   ATP + L-glutamate + tRNA (Glu) -> AMP + L-Glutamyl-tRNA(Glu) + Diphosphate  (cytosol)
   Genes: SEEN567_RS42970

Inorganic ion metabolism
1. Hg:NADP+ oxidoreductase (HGOR)
   Mercury + NADP+ <-> H+ + Hg2+ + NADPH  (cytosol)
   Genes: SEEN567_RS27500

Xylene degradation
1. 2-Hydroxy-6-oxo-7-methylocta-2,4-dienoate acylhydrolase (HMODAH)
   2-Hydroxy-6-oxo-7-methylocta-2,4-dienoate + H2O <-> H+ + Isobutyrate, 2-Methylpropanoate + 2-Oxopent-4-enoate  (cytosol)
   Genes: SEEN567_RS27625
2. 2-hydroxymuconic semi-aldehyde (m-xylene) (HMSALD)
   Acetate + H+ + 2-Oxopent-4-enoate <-> 2-Hydroxy-6-oxo-hept-2,4-dienoate + H2O  (cytosol)
   Genes: SEEN567_RS27625

Arachidonic acid metabolism
1. Glutathione Peroxidase (HMR_0960), EC 1.11.1.9
   5(S)-HPETE(1-) + 2 Reduced glutathione -> 5(S)-HETE + Oxidized glutathione + H2O  (cytosol)
   Genes: SEEN567_RS36005 or WP_001181559.1

Histone phosphorylation
1. [Protein]-L-serine epimerase (LSERE)
   Protein serine <-> [Protein]-D-serine  (cytosol)
   Genes: SEEN567_RS43810 or WP_000201806.1
2. ATP:protein-L-histidine N(pi)-phosphotransferase (PHPT)
   ATP + Protein histidine -> ADP + H+ + Protein N-pros-phosphohistidine  (cytosol)
   Genes: SEEN567_RS43370 or SEEN567_RS31200 or WP_000095689.1

Limonene and pinene degradation
1. cis-2-Methyl-5-isopropylhexa-2,5-dienal dehydrogenase (MIPHDDH)
   cis-2-Methyl-5-isopropylhexa-2,5-dienal + H2O + NAD+ <-> cis-2-Methyl-5-isopropylhexa-2,5-dienoic acid + 2 H+ + NADH  (cytosol)
   Genes: SEEN567_RS37180 or WP_001289141.1 or WP_000799940.1
2. trans-2-Methyl-5-isopropylhexa-2,5-dienal dehydrogenase (TMIPHDH)
   H2O + NAD+ + trans-2-Methyl-5-isopropylhexa-2,5-dienal <-> 2 H+ + NADH + trans-2-Methyl-5-isopropylhexa-2,5-dienoic acid  (cytosol)
   Genes: SEEN567_RS37180 or WP_001289141.1 or WP_000799940.1

Alkaloid synthesis
1. N-Methylputrescine:Oxygen Oxidoreductase (Deaminating) (NMPTRCOX), EC 1.4.3.6
   N-methylputrescinium(2+) + O2 -> 1-methylpyrrolinium + Hydrogen peroxide + Ammonium  (cytosol)
   Genes: WP_001094307.1

Naphthalene degradation
1. Spore photoproduct lyase (EC 4.1.99.-) (NP2MSUCCS)
   2-Methylnaphthalene + Fumarate -> Naphthyl-2-methyl-succinic acid  (cytosol)
   Genes: WP_001076978.1
2. Acetyl-CoA:acetoacetyl-CoA transferase, alpha subunit (EC 2.8.3.8) (SNCOAT), EC 2.8.3.-
   Naphthyl-2-methyl-succinic acid + Succinyl-CoA <-> Naphthyl-2-methyl-succinyl-CoA + Succinate  (cytosol)
   Genes: SEEN567_RS36085 and SEEN567_RS36085

D-Arginine and D-ornithine metabolism
1. Ornithine racemase (ORNR)
   Ornithine <-> D-ornithinium(1+)  (cytosol)
   Genes: SEEN567_RS31940 or SEEN567_RS43110

Oxalate metabolism
1. Oxalate:CoA ligase (AMP-forming) (OXACOAL), EC 6.2.1.8
   ATP + CoA + H+ + oxalate(2-) <-> AMP + oxalyl-CoA + Diphosphate  (cytosol)
   Genes: SEEN567_RS27595 or WP_000153654.1

Cyanoamino acid metabolism
1. (Z)-phenylacetaldehyde-oxime hydro-lyase (PACALDOHL)
   (Z)-Phenylacetaldehyde oxime <-> Benzyl cyanide + H2O  (cytosol)
   Genes: SEEN567_RS28745 or WP_000197912.1 or SEEN567_RS23985

Aminophosphonate metabolism
1. phosphonoacetaldehyde hydrolase (PACTH), EC 3.11.1.1
   H2O + Phosphonoacetaldehyde -> Acetaldehyde + phosphate  (cytosol)
   Genes: WP_001530701.1 or SEEN567_RS41030

CoA catabolism
1. (R)-Pantetheine Amidohydrolase (PNTEH), EC 3.5.1.92
   H2O + pantetheine -> cysteaminium + (R)-Pantothenate  (cytosol)
   Genes: WP_000368443.1 or SEEN567_RS35850
2. ATP:Pantothenate 4-Phosphotransferase (r0679), EC 2.7.1.33
   N-[(R)-pantothenoyl]-L-cysteinate + ATP <-> N-((R)-4-Phosphopantothenoyl)-L-cysteine + ADP + H+  (cytosol)
   Genes: SEEN567_RS23490

Lipoate metabolism
1. RE1944 (RE1944C), EC 2.3.1.65
   ATP + Lipoate <-> lipoyl-AMP(1-) + Diphosphate  (cytosol)
   Genes: SEEN567_RS25520 or SEEN567_RS25515

Phosphatidylinositol phosphate metabolism
1. RE3270C
   H2O + 1-phosphatidyl-1D-myo-inositol 3-phosphate(3-) <-> 1-phosphatidyl-1D-myo-inositol(1-) + phosphate  (cytosol)
   Genes: WP_000106847.1

Carbon fixation in photosynthetic organisms
1. Sedoheptulose 1,7-bisphosphate 1-phosphohydrolase (S17BPH)
   H2O + Sedoheptulose 1,7-bisphosphate -> phosphate + Sedoheptulose 7-phosphate  (cytosol)
   Genes: SEEN567_RS27395

Isoquinoline alkaloid biosynthesis
1. S-Adenosyl-L-methionine:unsaturated-phospholipid methyltransferase (SALMMT)
   S-Adenosyl-L-methionine + Phospholipid olefinic fatty acid <-> S-Adenosyl-L-homocysteine + H+ + Phospholipid methylene fatty acid  (cytosol)
   Genes: SEEN567_RS32000

Bile acid synthesis
1. Alcohol Dehydrogenase Bile Acid Biosynthesis (r0739)
   NAD+ + 5beta-cholestane-3alpha,7alpha,26-triol <-> H+ + NADH + 3alpha,7alpha-dihydroxy-5beta-cholestan-26-al  (cytosol)
   Genes: WP_000645183.1 or SEEN567_RS32895 or SEEN567_RS33785 or SEEN567_RS25080 or WP_000864926.1 or WP_000152553.1